Atrazine degradation in Lactobacillus crispatus
Subsystem of Lactobacillus crispatus strain UMNLC7 (Tjmoutinho/Lactobacillus), a genome-scale metabolic model of Lactobacillus crispatus. It holds 4 reactions and 3 genes.
The model file names no subsystems; reactions are grouped by the subsystem or pathway that their identifiers have in BiGG, VMH, KEGG or MetaCyc, so a group may be only a fragment of its pathway.

1. rxn04779 (rxn04779_c), EC 3.5.4.-
   H2O + H+ + Cyromazine <-> NH3 + N-Cyclopropylammeline  (cytosol)
   Genes: 47770__SBML_DOTJSBML_DOT__peg_._87

2. rxn04780 (rxn04780_c), EC 3.5.4.-
   H2O + H+ + N-Cyclopropylammeline <-> NH3 + N-Cyclopropylammelide  (cytosol)
   Genes: 47770__SBML_DOTJSBML_DOT__peg_._87

3. rxn04781 (rxn04781_c), EC 3.5.4.-
   H2O + H+ + N-Cyclopropylammelide <-> Cyanuric acid + Cyclopropylamine  (cytosol)
   Genes: 47770__SBML_DOTJSBML_DOT__peg_._87

4. biuret amidohydrolase (rxn03849_c), EC 3.5.1.84
   H2O + Biuret <-> NH3 + Allophanate  (cytosol)
   Genes: 47770__SBML_DOTJSBML_DOT__peg_._1611 or 47770__SBML_DOTJSBML_DOT__peg_._2195

Genes: 47770__SBML_DOTJSBML_DOT__peg_._87, 47770__SBML_DOTJSBML_DOT__peg_._1611, 47770__SBML_DOTJSBML_DOT__peg_._2195